CMP phosphorylation in an organism or community that the file does not name
Subsystem of Core_model_1_0_0_alpha (Subasree514/Flux_Simulations), a genome-scale metabolic model of an organism or community that the file does not name. It holds 4 reactions.

reaction | equation | compartment | EC | gene rule | PMID
CDPKIN_RXN_p: CDPKIN-RXN:NIL | ADP + CTP <=> CDP + ATP | plastid | 2.7.4.6 | - | -
RXN_11832_m: RXN-11832 | ATP + CMP => CDP + ADP | mitochondrion | - | - | -
CDPKIN_RXN_m: CDPKIN-RXN:NIL | ATP + CDP => CTP + ADP | mitochondrion | 2.7.4.6 | - | -
RXN_11832_p: RXN-11832 | CMP + ATP => CDP + ADP | plastid | - | - | -